Membrane Lipid Metabolism in an organism or community that the file does not name
Subsystem of SRR9275234.asm1 (Gibbons-Lab/2021_microbiome_course_data), a genome-scale metabolic model of an organism or community that the file does not name. It holds 37 reactions and 15 genes.
The model file names no subsystems; reactions are grouped by the subsystem or pathway that their identifiers have in BiGG, VMH, KEGG or MetaCyc, so a group may be only a fragment of its pathway.

reaction | equation | compartment | EC | gene rule | PMID
ACOAD2f: Acyl-CoA dehydrogenase (hexanoyl-CoA) | FAD + Hexanoyl-CoA (n-C6:0CoA) ⇌ FADH2 + Trans-Hex-2-enoyl-CoA | cytosol | 1.3.99.3 | k141_152_30 | -
ECOAH2: 3-hydroxyacyl-CoA dehydratase (3-hydroxyhexanoyl-CoA) | (S)-3-Hydroxyhexanoyl-CoA ⇌ H2O + Trans-Hex-2-enoyl-CoA | cytosol | 4.2.1.17, 4.2.1.74 | k141_583_16 | -
ACOAD3f: Acyl-CoA dehydrogenase (octanoyl-CoA) | FAD + Octanoyl-CoA (n-C8:0CoA) ⇌ FADH2 + Trans-Oct-2-enoyl-CoA | cytosol | 1.3.3.6, 1.3.8.7, 1.3.8.8, 1.3.99.-, 1.3.99.3 | k141_152_30 | -
ECOAH3: 3-hydroxyacyl-CoA dehydratase (3-hydroxyoctanoyl-CoA) | (S)-3-Hydroxyoctanoyl-CoA ⇌ H2O + Trans-Oct-2-enoyl-CoA | cytosol | 4.2.1.17, 4.2.1.74 | k141_583_16 | -
ACOAD4f: Acyl-CoA dehydrogenase (decanoyl-CoA) | Decanoyl-CoA (n-C10:0CoA) + FAD ⇌ Trans-Dec-2-enoyl-CoA + FADH2 | cytosol | 1.3.99.3 | k141_152_30 | -
ECOAH4: 3-hydroxyacyl-CoA dehydratase (3-hydroxydecanoyl-CoA) | (S)-3-Hydroxydecanoyl-CoA ⇌ Trans-Dec-2-enoyl-CoA + H2O | cytosol | 4.2.1.17, 4.2.1.74 | k141_583_16 | -
ACOAD5f: Acyl-CoA dehydrogenase (dodecanoyl-CoA) | Dodecanoyl-CoA (n-C12:0CoA) + FAD ⇌ Trans-Dodec-2-enoyl-CoA + FADH2 | cytosol | 1.3.3.6, 1.3.8.7, 1.3.8.8, 1.3.99.-, 1.3.99.3 | k141_152_30 | -
ECOAH5: 3-hydroxyacyl-CoA dehydratase (3-hydroxydodecanoyl-CoA) | (S)-3-Hydroxydodecanoyl-CoA ⇌ Trans-Dodec-2-enoyl-CoA + H2O | cytosol | 4.2.1.17, 4.2.1.74 | k141_583_16 | -
ACOAD6f: Acyl-CoA dehydrogenase (tetradecanoyl-CoA) | FAD + Tetradecanoyl-CoA (n-C14:0CoA) ⇌ FADH2 + Trans-Tetradec-2-enoyl-CoA | cytosol | 1.3.3.6, 1.3.8.7, 1.3.8.8, 1.3.8.9, 1.3.99.-, 1.3.99.3 | k141_152_30 | -
CTECOAI6: 3-cis-2-trans-enoyl-CoA isomerase | Tetradecenoyl-CoA (n-C14:1CoA) ⇌ Trans-Tetradec-2-enoyl-CoA | cytosol | 5.3.3.8 | k141_583_16 | -
ECOAH6: 3-hydroxyacyl-CoA dehydratase (3-hydroxytetradecanoyl-CoA) | (S)-3-Hydroxytetradecanoyl-CoA ⇌ H2O + Trans-Tetradec-2-enoyl-CoA | cytosol | 4.2.1.17, 4.2.1.74 | k141_583_16 | -
ACOAD8f: Acyl-CoA dehydrogenase (octadecanoyl-CoA) | FAD + Stearoyl-CoA (n-C18:0CoA) ⇌ FADH2 + Trans-Octadec-2-enoyl-CoA | cytosol | - | k141_152_30 | -
CTECOAI8: 3-cis-2-trans-enoyl-CoA isomerase | Octadecenoyl-CoA (n-C18:1CoA) ⇌ Trans-Octadec-2-enoyl-CoA | cytosol | 5.3.3.8 | k141_583_16 | -
ECOAH8: 3-hydroxyacyl-CoA dehydratase (3-hydroxyoctadecanoyl-CoA) | (S)-3-Hydroxyoctadecanoyl-CoA ⇌ H2O + Trans-Octadec-2-enoyl-CoA | cytosol | 4.2.1.134, 4.2.1.17 | k141_583_16 | -
CTECOAI7: 3-cis-2-trans-enoyl-CoA isomerase | Hexadecenoyl-CoA (n-C16:1CoA) ⇌ Trans-Hexadec-2-enoyl-CoA | cytosol | 5.3.3.8 | k141_583_16 | -
ACOAD7f: Acyl-CoA dehydrogenase (hexadecanoyl-CoA) | FAD + Palmitoyl-CoA (n-C16:0CoA) ⇌ FADH2 + Trans-Hexadec-2-enoyl-CoA | cytosol | 1.3.3.6, 1.3.8.7, 1.3.8.8, 1.3.8.9, 1.3.99.-, 1.3.99.3 | k141_152_30 | -
ECOAH7: 3-hydroxyacyl-CoA dehydratase (3-hydroxyhexadecanoyl-CoA) | (S)-3-Hydroxyhexadecanoyl-CoA ⇌ H2O + Trans-Hexadec-2-enoyl-CoA | cytosol | 4.2.1.17, 4.2.1.74 | k141_583_16 | -
ECOAH1: 3-hydroxyacyl-CoA dehydratase (3-hydroxybutanoyl-CoA) | (S)-3-Hydroxybutanoyl-CoA ⇌ Crotonoyl-CoA + H2O | cytosol | 4.2.1.150, 4.2.1.17, 4.2.1.55 | k141_583_16 | -
ACOAD1fr: Acyl-CoA dehydrogenase (butanoyl-CoA) | Crotonoyl-CoA + FADH2 → Butanoyl-CoA + FAD | cytosol | - | k141_152_30 or k141_152_31 or k141_152_32 | -
ACACT2r: Acetyl-CoA C-acyltransferase (butanoyl-CoA) (r) | Acetyl-CoA + Butanoyl-CoA ⇌ 3-Oxohexanoyl-CoA + CoA | cytosol | 2.3.1.16, 2.3.1.9 | - | -
ACOAD1f: Acyl-CoA dehydrogenase (butanoyl-CoA) | Butanoyl-CoA + FAD → Crotonoyl-CoA + FADH2 | cytosol | 1.3.3.6, 1.3.8.1, 1.3.8.7, 1.3.99.-, 1.3.99.3 | k141_152_30 | -
HACD1i: 3-hydroxyacyl-CoA dehydrogenase (acetoacetyl-CoA) | (S)-3-Hydroxybutanoyl-CoA + NAD+ → Acetoacetyl-CoA + H+ + NADH | cytosol | 1.1.1.35 | k141_569_2 | -
HACD2i: 3-hydroxyacyl-CoA dehydrogenase (3-oxohexanoyl-CoA) | (S)-3-Hydroxyhexanoyl-CoA + NAD+ → 3-Oxohexanoyl-CoA + H+ + NADH | cytosol | 1.1.1.211, 1.1.1.35 | k141_569_2 | -
HACD3i: 3-hydroxyacyl-CoA dehydrogenase (3-oxooctanoyl-CoA) | (S)-3-Hydroxyoctanoyl-CoA + NAD+ → 3-Oxooctanoyl-CoA + H+ + NADH | cytosol | 1.1.1.211, 1.1.1.35 | k141_569_2 | -
HACD4i: 3-hydroxyacyl-CoA dehydrogenase (3-oxodecanoyl-CoA) | (S)-3-Hydroxydecanoyl-CoA + NAD+ → 3-Oxodecanoyl-CoA + H+ + NADH | cytosol | 1.1.1.211, 1.1.1.35 | k141_569_2 | -
ACACT4r: Acetyl-CoA C-acyltransferase (octanoyl-CoA) (r) | Acetyl-CoA + Octanoyl-CoA (n-C8:0CoA) ⇌ 3-Oxodecanoyl-CoA + CoA | cytosol | 2.3.1.16, 2.3.1.9 | - | -
HACD5i: 3-hydroxyacyl-CoA dehydrogenase (3-oxododecanoyl-CoA) | (S)-3-Hydroxydodecanoyl-CoA + NAD+ → 3-Oxododecanoyl-CoA + H+ + NADH | cytosol | 1.1.1.211, 1.1.1.35 | k141_569_2 | -
HACD6i: 3-hydroxyacyl-CoA dehydrogenase (3-oxotetradecanoyl-CoA) | (S)-3-Hydroxytetradecanoyl-CoA + NAD+ → 3-Oxotetradecanoyl-CoA + H+ + NADH | cytosol | 1.1.1.211, 1.1.1.35 | k141_569_2 | -
HACD7i: 3-hydroxyacyl-CoA dehydrogenase (3-oxohexadecanoyl-CoA) | (S)-3-Hydroxyhexadecanoyl-CoA + NAD+ → 3-Oxohexadecanoyl-CoA + H+ + NADH | cytosol | 1.1.1.211, 1.1.1.35 | k141_569_2 | -
ACACT7r: Acetyl-CoA C-acyltransferase (tetradecanoyl-CoA) (r) | Acetyl-CoA + Tetradecanoyl-CoA (n-C14:0CoA) ⇌ 3-Oxohexadecanoyl-CoA + CoA | cytosol | 2.3.1.155, 2.3.1.16, 2.3.1.9 | - | -
HACD8i: 3-hydroxyacyl-CoA dehydrogenase (3-oxooctadecanoyl-CoA) | (S)-3-Hydroxyoctadecanoyl-CoA + NAD+ → 3-Oxooctadecanoyl-CoA + H+ + NADH | cytosol | 1.1.1.35 | k141_583_16 | -
ACACT8r: Acetyl-CoA acyltransferase (hexadecanoyl-CoA), (r) | 3-Oxooctadecanoyl-CoA + CoA ⇌ Acetyl-CoA + Palmitoyl-CoA (n-C16:0CoA) | cytosol | - | - | -
ACCOAC: Acetyl-CoA carboxylase | Acetyl-CoA + ATP + Bicarbonate → ADP + H+ + Malonyl CoA + Phosphate | cytosol | 6.4.1.2 | k141_100_15 or k141_761_3 or k141_761_4 or k141_789_2 or (k141_505_7 and k141_789_2) or (k141_761_2 and k141_789_2) or (k141_761_3 and k141_814_2) or (k141_789_2 and k141_789_4) or (k141_789_2 and k141_814_2) or (k141_505_7 and k141_789_2 and k141_789_4) | -
MCOATA: Malonyl-CoA-ACP transacylase | Acyl carrier protein + Malonyl CoA ⇌ CoA + Malonyl-[acyl-carrier protein] | cytosol | 2.3.1.-, 2.3.1.0, 2.3.1.39, 2.3.1.85, 2.3.1.86 | k141_116_2 or (k141_116_2 and k141_232_5) | -
VCACT: Acetyl-CoA C-acyltransferase (3-oxovaleryl-CoA) | Acetyl-CoA + Propanoyl-CoA ⇌ 3-Ocopentanoyl-CoA + CoA | cytosol | - | - | -
HVCD: 3-hydroxyacyl-CoA dehydrogenase (3-hydroxyacyl-CoA dehydrogenase (3-oxovaleryl-CoA)) | 3-Ocopentanoyl-CoA + H+ + NADH ⇌ 3-Hydroxypentoyl-CoA + NAD+ | cytosol | - | k141_569_2 | -
VECOAH: 3-hydroxyacyl-CoA dehydratase (3-hydroxypentanoyl-CoA) | 3-Hydroxypentoyl-CoA ⇌ H2O + Pent-2-enoyl-CoA | cytosol | - | k141_583_16 | -

Genes: k141_100_15, k141_761_3, k141_761_4, k141_789_2, k141_505_7, k141_761_2, k141_814_2, k141_789_4, k141_152_30, k141_152_31, k141_152_32, k141_583_16, k141_569_2, k141_116_2, k141_232_5